One subsystem of AGORA 1.03 Catenibacterium mitsuokai DSM 15897, a genome-scale metabolic model of Catenibacterium mitsuokai DSM 15897: 4 reactions and 2 genes.

- L-Arogenate + NAD+ <=> CO2 + NADH + L-tyrosine in the cytosol. Arogenate dehydrogenase (NAD+), encoded by 451640.5.peg.1458.
- 2-Oxoglutarate + L-tyrosine <=> 3-(4-hydroxyphenyl)pyruvate + L-glutamate(1-) in the cytosol. Tyrosine Transaminase (EC 2.6.1.1, 2.6.1.5, 2.6.1.57), encoded by 451640.5.peg.787.
- NAD+ + Prephenate => 3-(4-hydroxyphenyl)pyruvate + CO2 + NADH in the cytosol. prephenate dehydrogenase (EC 1.3.1.12), encoded by 451640.5.peg.1458.
- NADP+ + Prephenate => 3-(4-hydroxyphenyl)pyruvate + CO2 + NADPH in the cytosol. PrephenateNADP+ oxidoreductase(decarboxylating) (EC 1.3.1.13), encoded by 451640.5.peg.1458.

Genes: 451640.5.peg.1458, 451640.5.peg.787

Subsystem: Tyrosine metabolism